# Ribosome - Streptococcus suis S735 (serotype 2)
KEGG pathway sup03010
Organism: Streptococcus suis S735 (serotype 2) (Prokaryotes > Bacteria > Bacilli > Streptococcus)
The steps and any description are KEGG's general ones. This genome's genes are matched to them by orthology.
Class: Genetic Information Processing > Translation

## Genes
rpsA (YYK_03440): 30S ribosomal protein S1 [K02945]
rpsB (YYK_08525): 30S ribosomal protein S2 [K02967]
rpsC (YYK_00360): 30S ribosomal protein S3 [K02982]
rpsD (YYK_09330): 30S ribosomal protein S4 [K02986]
rpsE (YYK_00415): 30S ribosomal protein S5 [K02988]
rpsF (YYK_07820): 30S ribosomal protein S6 [K02990]
YYK_00665: 30S ribosomal protein S7 [K02992]
rpsH (YYK_00400): 30S ribosomal protein S8 [K02994]
rpsI (YYK_08120): 30S ribosomal protein S9 [K02996]
YYK_00325: ribosomal protein S10 [K02946]
YYK_00455: 30S ribosomal protein S11 [K02948]
rpsL (YYK_00660): 30S ribosomal protein S12 [K02950]
rpsM (YYK_00450): 30S ribosomal protein S13 [K02952]
rpsN (YYK_00395): 30S ribosomal protein S14 [K02954]
rpsN (YYK_06425): 30S ribosomal protein S14 [K02954]
YYK_08310: 30S ribosomal protein S15 [K02956]
rpsP (YYK_03550): 30S ribosomal protein S16 [K02959]
rpsQ (YYK_00375): 30S ribosomal protein S17 [K02961]
rpsR (YYK_07810): 30S ribosomal protein S18 [K02963]
rpsS (YYK_00350): 30S ribosomal protein S19 [K02965]
rpsT (YYK_04455): 30S ribosomal protein S20 [K02968]
rpsU (YYK_06035): 30S ribosomal protein S21 [K02970]
rplA (YYK_05550): 50S ribosomal protein L1 [K02863]
rplB (YYK_00345): 50S ribosomal protein L2 [K02886]
rplC (YYK_00330): 50S ribosomal protein L3 [K02906]
rplD (YYK_00335): 50S ribosomal protein L4 [K02926]
rplE (YYK_00390): 50S ribosomal protein L5 [K02931]
rplF (YYK_00405): 50S ribosomal protein L6 [K02933]
rplL (YYK_03995): 50S ribosomal protein L7/L12 [K02935]
rplI (YYK_09345): 50S ribosomal protein L9 [K02939]
rplJ (YYK_04000): 50S ribosomal protein L10 [K02864]
rplK (YYK_05555): 50S ribosomal protein L11 [K02867]
rplM (YYK_08125): 50S ribosomal protein L13 [K02871]
rplN (YYK_00380): 50S ribosomal protein L14 [K02874]
rplO (YYK_00425): 50S ribosomal protein L15 [K02876]
rplP (YYK_00365): 50S ribosomal protein L16 [K02878]
rplQ (YYK_00465): 50S ribosomal protein L17 [K02879]
rplR (YYK_00410): 50S ribosomal protein L18 [K02881]
rplS (YYK_01520): 50S ribosomal protein L19 [K02884]
rplT (YYK_05250): 50S ribosomal protein L20 [K02887]
rplU (YYK_03475): 50S ribosomal protein L21 [K02888]
rplV (YYK_00355): 50S ribosomal protein L22 [K02890]
rplW (YYK_00340): 50S ribosomal protein L23 [K02892]
rplX (YYK_00385): 50S ribosomal protein L24 [K02895]
rpmA (YYK_03480): 50S ribosomal protein L27 [K02899]
rpmB (YYK_01475): 50S ribosomal protein L28 [K02902]
YYK_00370: 50S ribosomal protein L29 [K02904]
rpmD (YYK_00420): 50S ribosomal protein L30 [K02907]
rpmE2 (YYK_06405): 50S ribosomal protein L31 type B [K02909]
rpmF (YYK_01205): 50S ribosomal protein L32 [K02911]
rpmG (YYK_01200): 50S ribosomal protein L33 [K02913]
rpmG (YYK_05840): 50S ribosomal protein L33 [K02913]
rpmG (YYK_08550): 50S ribosomal protein L33 [K02913]
rpmH (YYK_08690): 50S ribosomal protein L34 [K02914]
rpmI (YYK_05255): 50S ribosomal protein L35 [K02916]
rpmJ (YYK_00445): 50S ribosomal protein L36 [K02919]
YYK_r09627: 16S ribosomal RNA [K01977]
YYK_r09631: 16S ribosomal RNA [K01977]
YYK_r09629: 16S ribosomal RNA [K01977]
YYK_r09633: 16S ribosomal RNA [K01977]
YYK_r09637: 23S ribosomal RNA [K01980]
YYK_r09639: 23S ribosomal RNA [K01980]
YYK_r09641: 23S ribosomal RNA [K01980]
YYK_r09635: 23S ribosomal RNA [K01980]
YYK_r09619: 5S ribosomal RNA [K01985]
YYK_r09625: 5S ribosomal RNA [K01985]
YYK_r09621: 5S ribosomal RNA [K01985]
YYK_r09623: 5S ribosomal RNA [K01985]
